Nucleotides in an organism or community that the file does not name
Subsystem of YT_bin_22_pep (JianfengLiu1/Biohydrogen_GEMs_iMeta), a genome-scale metabolic model of an organism or community that the file does not name. It holds 3 reactions and 2 genes.
The model file names no subsystems; reactions are grouped by the subsystem or pathway that their identifiers have in BiGG, VMH, KEGG or MetaCyc, so a group may be only a fragment of its pathway.

1. Adenylate kinase (d form)
   DAMP + DATP ⇌ 2 DADP  (cytosol)
   Genes: YT_bin_22_GM001642
   MetaNetX MNXR95454

2. ADPglucose diphosphatase, EC 3.6.1.13, 3.6.1.21, 3.6.1.9
   ADPglucose + H2O → AMP + D-Glucose 1-phosphate + 2 H+  (cytosol)
   KEGG R00951; MetaNetX MNXR95478

3. Sulfate adenylyltransferase, EC 2.7.7.4
   ATP + H+ + Sulfate → Adenosine 5'-phosphosulfate + Diphosphate  (cytosol)
   Genes: YT_bin_22_GM002325
   Rhea 18133, 18134; KEGG R00529; MetaNetX MNXR104240